Nucleotide salvage pathway in Streptococcus pneumoniae SP18 BS74
Subsystem of AGORA2 Streptococcus pneumoniae SP18 BS74, a genome-scale metabolic model of Streptococcus pneumoniae SP18 BS74, version 2.01. It holds 4 reactions and 5 genes.

- Adenine + 5-Phospho-alpha-D-ribose 1-diphosphate => AMP + Diphosphate in the cytosol. Adenine Phosphoribosyltransferase (EC 2.4.2.7, 2.4.2.8), encoded by CGSSP18BS74_RS22670 or CGSSP18BS74_RS21175. Rhea 16612; KEGG R00190; MetaNetX MNXR95482.
- Guanine + 5-Phospho-alpha-D-ribose 1-diphosphate => GMP + Diphosphate in the cytosol. Guanine Phosphoribosyltransferase (EC 2.4.2.22, 2.4.2.7, 2.4.2.8), encoded by CGSSP18BS74_RS21930. Rhea 25427; KEGG R01229; MetaNetX MNXR100409.
- Hypoxanthine + 5-Phospho-alpha-D-ribose 1-diphosphate => IMP + Diphosphate in the cytosol. Hypoxanthine Phosphoribosyltransferase (Hypoxanthine) (EC 2.4.2.8), encoded by CGSSP18BS74_RS21930. Rhea 17976; KEGG R01132; MetaNetX MNXR100752.
- 5-Phospho-alpha-D-ribose 1-diphosphate + uracil => Diphosphate + UMP in the cytosol. uracil phosphoribosyltransferase (EC 2.4.2.9), encoded by CGSSP18BS74_RS19235 and (CGSSP18BS74_RS21615 or CGSSP18BS74_RS19235). KEGG R00966; MetaNetX MNXR105142.

Genes: CGSSP18BS74_RS22670, CGSSP18BS74_RS21175, CGSSP18BS74_RS21930, CGSSP18BS74_RS19235, CGSSP18BS74_RS21615